11-cis-3-hydroxyretinal biosynthesis in an organism or community that the file does not name
Subsystem of Prokaryote_Universal (emmamglass/reconstructor), a genome-scale metabolic model of an organism or community that the file does not name. It holds 6 reactions.
The model file names no subsystems; reactions are grouped by the subsystem or pathway that their identifiers have in BiGG, VMH, KEGG or MetaCyc, so a group may be only a fragment of its pathway.

- 2 NADH + 2 O2 + 2 H+ + Zeaxanthin => 2 H2O + 2 NAD + (3R)-11-cis-3-hydroxyretinal + (3R)-all-trans-3-hydroxyretinal in the cytosol. zeaxanthin 15,15'-isomerooxygenase (EC 1.14.13.-), no gene assigned.
- NADP + 3R-all-trans-3-hydroxyretinol-RBPs <=> NADPH + H+ + 3R-All-trans-3-hydroxyretinal-RBPs in the cytosol. all-trans-3-hydroxyretinol dehydrogenase (EC 1.1.1.-), no gene assigned.
- 3R-all-trans-3-hydroxyretinol-RBPs <=> 3S-all-trans-3-hydroxyretinol-RBPs in the cytosol. all-trans-3-hydroxyretinol epimerase (EC 5.1.2.-), no gene assigned.
- 3S-all-trans-3-hydroxyretinol-RBPs <=> 3S-11-cis-3-hydroxyretinol-RBPs in the cytosol. (3S)-3-hydroxyretinol isomerase (EC 5.3.3.-), no gene assigned.
- NADP + 3S-11-cis-3-hydroxyretinol-RBPs <=> NADPH + H+ + 3S-11-cis-3-hydroxyretinal-RBPs in the cytosol. (3S)-11-cis-3-hydroxyretinol dehydrogenase (EC 1.1.1.-), no gene assigned.
- O2 + Zeaxanthin => (3R)-11-cis-3-hydroxyretinal + (3R)-all-trans-3-hydroxyretinal in the cytosol. rxn48366_c, no gene assigned.